Butanoate metabolism in an organism or community that the file does not name
Subsystem of Variovorax_CF313_pacbio.gbk_genome_proteins_newids (pranjan77/syncom_tests), a genome-scale metabolic model of an organism or community that the file does not name. It holds 6 reactions and 7 genes.
The model file names no subsystems; reactions are grouped by the subsystem or pathway that their identifiers have in BiGG, VMH, KEGG or MetaCyc, so a group may be only a fragment of its pathway.

- (R)-3-Hydroxybutanoate + Nicotinamide adenine dinucleotide <-> Acetoacetate + H+ + Nicotinamide adenine dinucleotide - reduced in the cytosol. 3-HYDROXYBUTYRATE-DEHYDROGENASE-RXN (EC 1.1.1.30), encoded by Variovorax_CF313_pacbio_PROKKA_02957 or Variovorax_CF313_pacbio_PROKKA_03676. Rhea 20521, 20522; KEGG R01361; MetaNetX MNXR96232.
- R R 2 3 Butanediol + Nicotinamide adenine dinucleotide <-> R Acetoin + H+ + Nicotinamide adenine dinucleotide - reduced in the cytosol. R R  butanediol dehydrogenase (EC 1.1.1.4), encoded by Variovorax_CF313_pacbio_PROKKA_01753. MetaNetX MNXR96327.
- R Acetoin + Nicotinamide adenine dinucleotide phosphate -> Diacetyl + H+ + Nicotinamide adenine dinucleotide phosphate - reduced in the cytosol. Acetoin dehydrogenase, encoded by Variovorax_CF313_pacbio_PROKKA_02770 or Variovorax_CF313_pacbio_PROKKA_04660. KEGG R02856; MetaNetX MNXR95421.
- Acetoacetyl-CoA + H+ + Nicotinamide adenine dinucleotide phosphate - reduced <-> (S)-3-Hydroxybutanoyl-CoA + Nicotinamide adenine dinucleotide phosphate in the cytosol. 3-Hydroxybutanoyl-CoA:NADP+ oxidoreductase (EC 1.1.1.157, 1.1.1.35), encoded by Variovorax_CF313_pacbio_PROKKA_03629. Rhea 16197, 16198; KEGG R01976; MetaNetX MNXR100565.
- CO2 + H2O <-> H+ + Bicarbonate in the cytosol. HCO3 equilibration reaction (EC 4.2.1.1), encoded by Variovorax_CF313_pacbio_PROKKA_05568 (can also be spontaneous). Rhea 10748, 10749; KEGG R00132, R10092; MetaNetX MNXR100482.
- 4 H+ + Vinylacetyl-CoA <-> Crotonyl-CoA in the cytosol. VACOAI_2, no gene assigned.

Genes: Variovorax_CF313_pacbio_PROKKA_02770, Variovorax_CF313_pacbio_PROKKA_04660, Variovorax_CF313_pacbio_PROKKA_02957, Variovorax_CF313_pacbio_PROKKA_03676, Variovorax_CF313_pacbio_PROKKA_01753, Variovorax_CF313_pacbio_PROKKA_03629, Variovorax_CF313_pacbio_PROKKA_05568